EaedisUSNM41457 (maureencarey/paradigm): Pyrimidine metabolism
Organism: an organism or community that the file does not name
3 reactions and 3 genes.
The model file names no subsystems; reactions are grouped by the subsystem or pathway that their identifiers have in BiGG, VMH, KEGG or MetaCyc, so a group may be only a fragment of its pathway.

1. DCMP deaminase (DCMPDA), EC 3.5.4.12
   DCMP + H2O + H+ => DUMP + Ammonium  (cytosol)
   Genes: EDEG_01649-t26_1-p1
   Rhea 22927, 22924; KEGG R01663; MetaNetX MNXR97185

2. Nucleoside-triphosphatase (UTP) (NTP7), EC 3.6.1.39, 3.6.1.5, 3.6.1.15
   H2O + UTP => H+ + Phosphate + UDP  (cytosol)
   Genes: EDEG_02493-t26_1-p1 or EDEG_02886-t26_1-p1
   KEGG R00159; MetaNetX MNXR101933

3. DTDP phosphohydrolase (DTPH), EC 3.6.1.5
   DTDP + H2O => DTMP + H+ + Phosphate  (cytosol)
   Genes: EDEG_02886-t26_1-p1
   KEGG R02092; MetaNetX MNXR97807

Genes: EDEG_01649-t26_1-p1, EDEG_02493-t26_1-p1, EDEG_02886-t26_1-p1